One subsystem of 6D02 (sirno/niche_expansion_data), a genome-scale metabolic model of an organism or community that the file does not name: 3 reactions and 2 genes.
The model file names no subsystems; reactions are grouped by the subsystem or pathway that their identifiers have in BiGG, VMH, KEGG or MetaCyc, so a group may be only a fragment of its pathway.

reaction | equation | compartment | EC | gene rule | PMID
BC10 new | 2 H+ [cytosol] + 2 Ferricytochrome c-553 [cytosol] + Menaquinol 6 [cytosol] → 4 H+ [extracellular space] + Menaquinone 6 [cytosol] + 2 Ferrocytochrome c-553 [cytosol] | several | - | SEED_fig_226_8_peg_3067 | -
CYOO HP | 5.98 H+ [cytosol] + O2 [cytosol] + 4 Ferrocytochrome c-553 [cytosol] → 1.99 H2O [cytosol] + 0.005 Superoxide anion [cytosol] + 2 H+ [extracellular space] + 4 Ferricytochrome c-553 [cytosol] | several | - | SEED_fig_226_8_peg_3067 | -
LDH D1 | D-Lactate + Menaquinone 6 → Pyruvate + Menaquinol 6 | cytosol | - | SEED_fig_226_8_peg_75 | -

Genes: SEED_fig_226_8_peg_3067, SEED_fig_226_8_peg_75

Subsystem: Respiratory chain